One subsystem of E. coli iJR904 (bioasp/meneco-pp), a genome-scale metabolic model of an organism or community that the file does not name: 154 reactions.
The model file names no subsystems; reactions are grouped by the subsystem or pathway that their identifiers have in BiGG, VMH, KEGG or MetaCyc, so a group may be only a fragment of its pathway.

1. Acyl-(acyl carrier protein):phosphate acyltransferase (C12:0)
   Dodecanoyl-ACP (n-C12:0ACP) + H+ + Phosphate -> ACP + Dodecanoly-phosphate (n-C12:0)  (cytosol)

2. Acyl-phosphate:glycerol-3-phosphate acyltransferase (C12:0)
   Dodecanoly-phosphate (n-C12:0) + Glycerol 3-phosphate -> H+ + Phosphate + 1-dodecanoyl-sn-glycerol 3-phosphate  (cytosol)

3. 1-tetradecanoyl-sn-glycerol 3-phosphate O-acyltransferase (n-C12:0), EC 2.3.1.51
   1-dodecanoyl-sn-glycerol 3-phosphate + Dodecanoyl-ACP (n-C12:0ACP) -> ACP + 1,2-didodecanoyl-sn-glycerol 3-phosphate  (cytosol)

4. Acylphosphatase (C12:0)
   Dodecanoly-phosphate (n-C12:0) + H2O -> Dodecanoate (n-C12:0) + 2 H+ + Phosphate  (cytosol)

5. 2-acyl-glycerophospho-ethanolamine acyltransferase (n-C12:0)
   2-Acyl-sn-glycero-3-phosphoethanolamine (n-C12:0) + ATP C10H12N5O13P3 + Dodecanoate (n-C12:0) -> Diphosphate + AMP C10H12N5O7P + Phosphatidylethanolamine (didodecanoyl, n-C12:0)  (cytosol)

6. 2-acyl-glycerophospho-glycerol acyltransferase (n-C12:0)
   2-Acyl-sn-glycero-3-phosphoglycerol (n-C12:0) + ATP C10H12N5O13P3 + Dodecanoate (n-C12:0) -> Phosphatidylglycerol (didodecanoyl, n-C12:0) + Diphosphate + AMP C10H12N5O7P  (cytosol)

7. Lysophospholipase L2 (acyltransferase, 2-acyl-glycerophosphoethanolamine, n-C12:0)
   2-Acyl-sn-glycero-3-phosphoethanolamine (n-C12:0) + Phosphatidylglycerol (didodecanoyl, n-C12:0) -> Sn-Glycero-3-phosphoethanolamine + Acyl phosphatidylglycerol (n-C12:0)  (cytosol)

8. Glycerophosphodiester phosphodiesterase (Glycerophosphoethanolamine), EC 3.1.4.2, 3.1.4.46
   Sn-Glycero-3-phosphoethanolamine + H2O -> H+ + Glycerol 3-phosphate + Ethanolamine  (cytosol)

9. Acyl-phosphate:glycerol-3-phosphate acyltransferase (C14:1)
   Glycerol 3-phosphate + Tetradecanoyl-phosphate (n-C14:1) -> H+ + Phosphate + 1-tetradec-7-enoyl-sn-glycerol 3-phosphate  (cytosol)

10. Acyl-phosphate:glycerol-3-phosphate acyltransferase (C16:1)
   Glycerol 3-phosphate + Hexadecanoyl-phosphate (n-C16:1) -> H+ + 1-hexadec-9-enoyl-sn-glycerol 3-phosphate + Phosphate  (cytosol)

11. 1-hexadec-7-enoyl-sn-glycerol 3-phosphate O-acyltransferase (n-C16:1), EC 2.3.1.51
   1-hexadec-9-enoyl-sn-glycerol 3-phosphate + Cis-hexadec-9-enoyl-[acyl-carrier protein] (n-C16:1) -> ACP + 1,2-dihexadec-9-enoyl-sn-glycerol 3-phosphate  (cytosol)

12. Phosphatidate phosphatase (n-C16:1)
   H2O + 1,2-dihexadec-9-enoyl-sn-glycerol 3-phosphate -> 1,2-Diacyl-sn-glycerol (dihexadec-9-enoyl, n-C16:1) + Phosphate  (cytosol)

13. Diacylglycerol kinase (n-C16:1)
   1,2-Diacyl-sn-glycerol (dihexadec-9-enoyl, n-C16:1) + ATP C10H12N5O13P3 -> ADP C10H12N5O10P2 + H+ + 1,2-dihexadec-9-enoyl-sn-glycerol 3-phosphate  (cytosol)

14. Acyl-phosphate:glycerol-3-phosphate acyltransferase (C18:1)
   Glycerol 3-phosphate + Octadecanoyl-phosphate (n-C18:1) -> H+ + 1-octadec-11-enoyl-sn-glycerol 3-phosphate + Phosphate  (cytosol)

15. 1-octadec-7-enoyl-sn-glycerol 3-phosphate O-acyltransferase (n-C18:1), EC 2.3.1.51
   1-octadec-11-enoyl-sn-glycerol 3-phosphate + Cis-octadec-11-enoyl-[acyl-carrier protein] (n-C18:1) -> 1,2-dioctadec-11-enoyl-sn-glycerol 3-phosphate + ACP  (cytosol)

16. CDP-diacylglycerol synthetase (n-C18:1), EC 2.7.7.41
   CTP C9H12N3O14P3 + H+ + 1,2-dioctadec-11-enoyl-sn-glycerol 3-phosphate -> CDP-1,2-dioctadec-11-enoylglycerol + Diphosphate  (cytosol)

17. CDP-Diacylglycerol pyrophostatase (n-C18:1), EC 3.6.1.26
   CDP-1,2-dioctadec-11-enoylglycerol + H2O -> 1,2-dioctadec-11-enoyl-sn-glycerol 3-phosphate + 2 H+ + CMP C9H12N3O8P  (cytosol)

18. Phosphatidylglycerol synthase (n-C18:1), EC 2.7.8.5
   CDP-1,2-dioctadec-11-enoylglycerol + Glycerol 3-phosphate -> H+ + CMP C9H12N3O8P + Phosphatidylglycerophosphate (dioctadec-11-enoyl, n-C18:1)  (cytosol)

19. Glycerol-3-phosphate acyltransferase (C12:0), EC 2.3.1.15
   Dodecanoyl-ACP (n-C12:0ACP) + Glycerol 3-phosphate -> ACP + 1-dodecanoyl-sn-glycerol 3-phosphate  (cytosol)

20. Glycerol-3-phosphate acyltransferase (C14:1), EC 2.3.1.15
   Glycerol 3-phosphate + Cis-tetradec-7-enoyl-[acyl-carrier protein] (n-C14:1) -> ACP + 1-tetradec-7-enoyl-sn-glycerol 3-phosphate  (cytosol)

21. Glycerol-3-phosphate acyltransferase (C16:1), EC 2.3.1.15
   Glycerol 3-phosphate + Cis-hexadec-9-enoyl-[acyl-carrier protein] (n-C16:1) -> 1-hexadec-9-enoyl-sn-glycerol 3-phosphate + ACP  (cytosol)

22. Glycerol-3-phosphate acyltransferase (C18:0), EC 2.3.1.15
   Glycerol 3-phosphate + Octadecanoyl-ACP (n-C18:0ACP) -> 1-octadecanoyl-sn-glycerol 3-phosphate + ACP  (cytosol)

23. 1-octadecanoyl-sn-glycerol 3-phosphate O-acyltransferase (n-C18:0), EC 2.3.1.51
   1-octadecanoyl-sn-glycerol 3-phosphate + Octadecanoyl-ACP (n-C18:0ACP) -> ACP + 1,2-dioctadecanoyl-sn-glycerol 3-phosphate  (cytosol)

24. Glycerol-3-phosphate acyltransferase (C18:1), EC 2.3.1.15
   Glycerol 3-phosphate + Cis-octadec-11-enoyl-[acyl-carrier protein] (n-C18:1) -> 1-octadec-11-enoyl-sn-glycerol 3-phosphate + ACP  (cytosol)

25. Phosphatidylglycerol synthase (n-C12:0), EC 2.7.8.5
   CDP-1,2-didodecanoylglycerol + Glycerol 3-phosphate -> H+ + CMP C9H12N3O8P + Phosphatidylglycerophosphate (didodecanoyl, n-C12:0)  (cytosol)

26. Phosphatidylglycerol phosphate phosphatase (n-C14:0), EC 3.1.3.27
   H2O + Phosphatidylglycerophosphate (didodecanoyl, n-C12:0) -> Phosphatidylglycerol (didodecanoyl, n-C12:0) + Phosphate  (cytosol)

27. Lysophospholipase L2 (acyltransferase, 2-acyl-glycerophosphoglycerol, n-C12:0)
   2-Acyl-sn-glycero-3-phosphoglycerol (n-C12:0) + Phosphatidylglycerol (didodecanoyl, n-C12:0) -> Glycerophosphoglycerol + Acyl phosphatidylglycerol (n-C12:0)  (cytosol)

28. Glycerophosphodiester phosphodiesterase (Glycerophosphoglycerol), EC 3.1.4.46
   Glycerophosphoglycerol + H2O -> H+ + Glycerol 3-phosphate + Glycerol  (cytosol)

29. Phosphatidylglycerol synthase (n-C14:0)
   CDP-1,2-ditetradecanoylglycerol + Glycerol 3-phosphate -> H+ + Phosphatidylglycerophosphate (ditetradecanoyl, n-C14:0) + CMP C9H12N3O8P  (cytosol)

30. Phosphatidylglycerol phosphate phosphatase (n-C14:0)
   H2O + Phosphatidylglycerophosphate (ditetradecanoyl, n-C14:0) -> Phosphate + Phosphatidylglycerol (ditetradecanoyl, n-C14:0)  (cytosol)

31. Phosphatidylglycerol synthase (n-C14:1)
   CDP-1,2-ditetradec-7-enoylglycerol + Glycerol 3-phosphate -> Phosphatidylglycerophosphate (ditetradec-7-enoyl, n-C14:1) + H+ + CMP C9H12N3O8P  (cytosol)

32. Phosphatidylglycerol phosphate phosphatase (n-C14:1)
   H2O + Phosphatidylglycerophosphate (ditetradec-7-enoyl, n-C14:1) -> Phosphate + Phosphatidylglycerol (ditetradec-7-enoyl, n-C14:1)  (cytosol)

33. Lysophospholipase L2 (acyltransferase, 2-acyl-glycerophosphoglycerol, n-C14:1)
   2-Acyl-sn-glycero-3-phosphoglycerol (n-C14:1) + Phosphatidylglycerol (ditetradec-7-enoyl, n-C14:1) -> Glycerophosphoglycerol + Acyl phosphatidylglycerol (n-C14:1)  (cytosol)

34. Phosphatidylglycerol synthase (n-C16:1), EC 2.7.8.5
   CDP-1,2-dihexadec-9-enoylglycerol + Glycerol 3-phosphate -> H+ + Phosphatidylglycerophosphate (dihexadec-9-enoyl, n-C16:1) + CMP C9H12N3O8P  (cytosol)

35. Phosphatidylglycerol phosphate phosphatase (n-C16:1), EC 3.1.3.27
   H2O + Phosphatidylglycerophosphate (dihexadec-9-enoyl, n-C16:1) -> Phosphate + Phosphatidylglycerol (dihexadec-9-enoyl, n-C16:1)  (cytosol)

36. Lysophospholipase L2 (acyltransferase, 2-acyl-glycerophosphoethanolamine, n-C16:1)
   2-Acyl-sn-glycero-3-phosphoethanolamine (n-C16:1) + Phosphatidylglycerol (dihexadec-9-enoyl, n-C16:1) -> Sn-Glycero-3-phosphoethanolamine + Acyl phosphatidylglycerol (n-C16:1)  (cytosol)

37. Acyl-(acyl carrier protein):phosphate acyltransferase (C14:0)
   H+ + Myristoyl-ACP (n-C14:0ACP) + Phosphate -> ACP + Tetradecanoyl-phosphate (n-C14:0)  (cytosol)

38. Acylphosphatase (C14:0)
   H2O + Tetradecanoyl-phosphate (n-C14:0) -> 2 H+ + Tetradecanoate (n-C14:0) + Phosphate  (cytosol)

39. 2-acyl-glycerophospho-ethanolamine acyltransferase (n-C14:0)
   2-Acyl-sn-glycero-3-phosphoethanolamine (n-C14:0) + ATP C10H12N5O13P3 + Tetradecanoate (n-C14:0) -> Phosphatidylethanolamine (ditetradecanoyl, n-C14:0) + Diphosphate + AMP C10H12N5O7P  (cytosol)

40. Acyl-(acyl carrier protein):phosphate acyltransferase (C14:1)
   H+ + Phosphate + Cis-tetradec-7-enoyl-[acyl-carrier protein] (n-C14:1) -> Tetradecanoyl-phosphate (n-C14:1) + ACP  (cytosol)

41. Acylphosphatase (C14:1)
   H2O + Tetradecanoyl-phosphate (n-C14:1) -> 2 H+ + Tetradecenoate (n-C14:1) + Phosphate  (cytosol)

42. 2-acyl-glycerophospho-glycerol acyltransferase (n-C14:1)
   2-Acyl-sn-glycero-3-phosphoglycerol (n-C14:1) + ATP C10H12N5O13P3 + Tetradecenoate (n-C14:1) -> Diphosphate + AMP C10H12N5O7P + Phosphatidylglycerol (ditetradec-7-enoyl, n-C14:1)  (cytosol)

43. Acyl-(acyl carrier protein):phosphate acyltransferase (C16:1)
   H+ + Cis-hexadec-9-enoyl-[acyl-carrier protein] (n-C16:1) + Phosphate -> ACP + Hexadecanoyl-phosphate (n-C16:1)  (cytosol)

44. Acylphosphatase (C16:1)
   H2O + Hexadecanoyl-phosphate (n-C16:1) -> 2 H+ + Hexadecenoate (n-C16:1) + Phosphate  (cytosol)

45. Acyl-(acyl carrier protein):phosphate acyltransferase (C18:0)
   H+ + Octadecanoyl-ACP (n-C18:0ACP) + Phosphate -> ACP + Octadecanoyl-phosphate (n-C18:0)  (cytosol)

46. Acylphosphatase (C18:0)
   H2O + Octadecanoyl-phosphate (n-C18:0) -> 2 H+ + Octadecanoate (n-C18:0) + Phosphate  (cytosol)

47. 2-acyl-glycerophospho-ethanolamine acyltransferase (n-C18:0), EC 2.3.1.40
   2-Acyl-sn-glycero-3-phosphoethanolamine (n-C18:0) + ATP C10H12N5O13P3 + Octadecanoate (n-C18:0) -> Phosphatidylethanolamine (dioctadecanoyl, n-C18:0) + Diphosphate + AMP C10H12N5O7P  (cytosol)

48. 2-acyl-glycerophospho-glycerol acyltransferase (n-C18:0)
   2-Acyl-sn-glycero-3-phosphoglycerol (n-C18:0) + ATP C10H12N5O13P3 + Octadecanoate (n-C18:0) -> Phosphatidylglycerol (dioctadecanoyl, n-C18:0) + Diphosphate + AMP C10H12N5O7P  (cytosol)

49. Acyl-(acyl carrier protein):phosphate acyltransferase (C18:1)
   H+ + Cis-octadec-11-enoyl-[acyl-carrier protein] (n-C18:1) + Phosphate -> ACP + Octadecanoyl-phosphate (n-C18:1)  (cytosol)

50. Acylphosphatase (C18:1)
   H2O + Octadecanoyl-phosphate (n-C18:1) -> 2 H+ + Octadecenoate (n-C18:1) + Phosphate  (cytosol)

51. 2-acyl-glycerophospho-ethanolamine acyltransferase (n-C18:1)
   2-Acyl-sn-glycero-3-phosphoethanolamine (n-C18:1) + ATP C10H12N5O13P3 + Octadecenoate (n-C18:1) -> Phosphatidylethanolamine (dioctadec-11-enoyl, n-C18:1) + Diphosphate + AMP C10H12N5O7P  (cytosol)

52. 2-acyl-glycerophospho-glycerol acyltransferase (n-C18:1)
   2-Acyl-sn-glycero-3-phosphoglycerol (n-C18:1) + ATP C10H12N5O13P3 + Octadecenoate (n-C18:1) -> Diphosphate + Phosphatidylglycerol (dioctadec-11-enoyl, n-C18:1) + AMP C10H12N5O7P  (cytosol)

53. Lysophospholipase L2 (acyltransferase, 2-acyl-glycerophosphoethanolamine, n-C18:1)
   2-Acyl-sn-glycero-3-phosphoethanolamine (n-C18:1) + Phosphatidylglycerol (dioctadec-11-enoyl, n-C18:1) -> Sn-Glycero-3-phosphoethanolamine + Acyl phosphatidylglycerol (n-C18:1)  (cytosol)

54. Lysophospholipase L2 (acyltransferase, 2-acyl-glycerophosphoglycerol, n-C18:1)
   2-Acyl-sn-glycero-3-phosphoglycerol (n-C18:1) + Phosphatidylglycerol (dioctadec-11-enoyl, n-C18:1) -> Glycerophosphoglycerol + Acyl phosphatidylglycerol (n-C18:1)  (cytosol)

55. 1-hexadecanoyl-sn-glycerol 3-phosphate O-acyltransferase (n-C16:0), EC 2.3.1.51
   1-hexadecanoyl-sn-glycerol 3-phosphate + Palmitoyl-ACP (n-C16:0ACP) -> ACP + 1,2-dihexadecanoyl-sn-glycerol 3-phosphate  (cytosol)

56. CDP-diacylglycerol synthetase (n-C16:0), EC 2.7.7.41
   CTP C9H12N3O14P3 + H+ + 1,2-dihexadecanoyl-sn-glycerol 3-phosphate -> CDP-1,2-dihexadecanoylglycerol + Diphosphate  (cytosol)

57. CDP-Diacylglycerol pyrophostatase (n-C16:0), EC 3.6.1.26
   CDP-1,2-dihexadecanoylglycerol + H2O -> 2 H+ + CMP C9H12N3O8P + 1,2-dihexadecanoyl-sn-glycerol 3-phosphate  (cytosol)

58. Phosphatidylserine syntase (n-C16:0), EC 2.7.8.8
   CDP-1,2-dihexadecanoylglycerol + ser-L -> Phosphatidylserine (dihexadecanoyl, n-C16:0) + H+ + CMP C9H12N3O8P  (cytosol)

59. Acylphosphatase (C16:0)
   H2O + Hexadecanoyl-phosphate (n-C16:0) -> 2 H+ + Hexadecanoate (n-C16:0) + Phosphate  (cytosol)

60. 2-acyl-glycerophospho-ethanolamine acyltransferase (n-C16:0), EC 2.3.1.40
   2-Acyl-sn-glycero-3-phosphoethanolamine (n-C16:0) + ATP C10H12N5O13P3 + Hexadecanoate (n-C16:0) -> Phosphatidylethanolamine (dihexadecanoyl, n-C16:0) + Diphosphate + AMP C10H12N5O7P  (cytosol)

61. 2-acyl-glycerophospho-glycerol acyltransferase (n-C16:0)
   2-Acyl-sn-glycero-3-phosphoglycerol (n-C16:0) + ATP C10H12N5O13P3 + Hexadecanoate (n-C16:0) -> Phosphatidylglycerol (dihexadecanoyl, n-C16:0) + Diphosphate + AMP C10H12N5O7P  (cytosol)

62. Lysophospholipase L2 (acyltransferase, 2-acyl-glycerophosphoethanolamine, n-C16:0)
   2-Acyl-sn-glycero-3-phosphoethanolamine (n-C16:0) + Phosphatidylglycerol (dihexadecanoyl, n-C16:0) -> Sn-Glycero-3-phosphoethanolamine + Acyl phosphatidylglycerol (n-C16:0)  (cytosol)

63. Lysophospholipase L2 (acyltransferase, 2-acyl-glycerophosphoglycerol, n-C16:0)
   2-Acyl-sn-glycero-3-phosphoglycerol (n-C16:0) + Phosphatidylglycerol (dihexadecanoyl, n-C16:0) -> Glycerophosphoglycerol + Acyl phosphatidylglycerol (n-C16:0)  (cytosol)

64. CDP-Diacylglycerol pyrophostatase (n-C12:0), EC 3.6.1.26
   CDP-1,2-didodecanoylglycerol + H2O -> 2 H+ + 1,2-didodecanoyl-sn-glycerol 3-phosphate + CMP C9H12N3O8P  (cytosol)

65. CDP-Diacylglycerol pyrophostatase (n-C14:0), EC 3.6.1.26
   CDP-1,2-ditetradecanoylglycerol + H2O -> 1,2-ditetradecanoyl-sn-glycerol 3-phosphate + 2 H+ + CMP C9H12N3O8P  (cytosol)

66. CDP-Diacylglycerol pyrophostatase (n-C16:1), EC 3.6.1.26
   CDP-1,2-dihexadec-9-enoylglycerol + H2O -> 2 H+ + 1,2-dihexadec-9-enoyl-sn-glycerol 3-phosphate + CMP C9H12N3O8P  (cytosol)

67. CDP-Diacylglycerol pyrophostatase (n-C18:0), EC 3.6.1.26
   CDP-1,2-dioctadecanoylglycerol + H2O -> 2 H+ + CMP C9H12N3O8P + 1,2-dioctadecanoyl-sn-glycerol 3-phosphate  (cytosol)

68. Cardiolipin hydrolase (periplasm, n-C14:0)
   Cardiolipin (tetratetradecanoyl, n-C14:0) + H2O -> Phosphatidylglycerol (ditetradecanoyl, n-C14:0) + 1,2-ditetradecanoyl-sn-glycerol 3-phosphate + H+  (periplasm)

69. Phospholipase A1 (phosphatidate, n-C14:0) (periplasm), EC 3.1.1.32
   H2O + 1,2-ditetradecanoyl-sn-glycerol 3-phosphate -> Tetradecanoate (n-C14:0) + 2-tetradecanoyl-sn-glycerol 3-phosphate  (periplasm)

70. Phospholipase A2 (phosphatidylglycerol, n-C14:0) (periplasm)
   H2O + Phosphatidylglycerol (ditetradecanoyl, n-C14:0) -> Tetradecanoate (n-C14:0) + H+ + 1-Acyl-sn-glycero-3-phosphoglycerol (n-C14:0)  (periplasm)

71. Lysophospholipase L1 (2-acylglycerophosphoglycerol, n-C14:0) (periplasm)
   1-Acyl-sn-glycero-3-phosphoglycerol (n-C14:0) + H2O -> Tetradecanoate (n-C14:0) + H+ + Glycerophosphoglycerol  (periplasm)

72. Glycerophosphodiester phosphodiesterase (Glycerophosphoglycerol), EC 3.1.4.46
   Glycerophosphoglycerol + H2O -> Glycerol 3-phosphate + Glycerol + H+  (periplasm)

73. Cardiolipin synthase (periplasmic, n-C12:0)
   2 Phosphatidylglycerol (didodecanoyl, n-C12:0) <-> Glycerol + Cardiolipin (tetradodecanoyl, n-C12:0)  (periplasm)

74. Cardiolipin synthase (periplasmic, n-C14:1)
   2 Phosphatidylglycerol (ditetradec-7-enoyl, n-C14:1) <-> Cardiolipin (tetratetradec-7-enoyl, n-C14:1) + Glycerol  (periplasm)

75. Cardiolipin hydrolase (periplasm, n-C14:1)
   Cardiolipin (tetratetradec-7-enoyl, n-C14:1) + H2O -> Phosphatidylglycerol (ditetradec-7-enoyl, n-C14:1) + 1,2-ditetradec-7-enoyl-sn-glycerol 3-phosphate + H+  (periplasm)

76. Phosphatidate phosphatase (periplasmic, n-C14:1)
   H2O + 1,2-ditetradec-7-enoyl-sn-glycerol 3-phosphate -> Phosphate + 1,2-Diacyl-sn-glycerol (ditetradec-7-enoyl, n-C14:1)  (periplasm)

77. Phospholipase A2 (phosphatidate, n-C14:1) (periplasm), EC 3.1.1.4
   H2O + 1,2-ditetradec-7-enoyl-sn-glycerol 3-phosphate -> Tetradecenoate (n-C14:1) + 1-tetradec-7-enoyl-sn-glycerol 3-phosphate + H+  (periplasm)

78. Phospholipase A1 (phosphatidylglycerol, n-C14:1) (periplasm)
   H2O + Phosphatidylglycerol (ditetradec-7-enoyl, n-C14:1) -> 2-Acyl-sn-glycero-3-phosphoglycerol (n-C14:1) + Tetradecenoate (n-C14:1) + H+  (periplasm)

79. Cardiolipin synthase (periplasmic, n-C16:0)
   2 Phosphatidylglycerol (dihexadecanoyl, n-C16:0) <-> Cardiolipin (tetrahexadecanoyl, n-C16:0) + Glycerol  (periplasm)

80. Cardiolipin synthase (periplasmic, n-C16:1)
   2 Phosphatidylglycerol (dihexadec-9-enoyl, n-C16:1) <-> Cardiolipin (tetrahexadec-9-enoyl, n-C16:1) + Glycerol  (periplasm)

81. Cardiolipin hydrolase (periplasm, n-C16:1)
   Cardiolipin (tetrahexadec-9-enoyl, n-C16:1) + H2O -> Phosphatidylglycerol (dihexadec-9-enoyl, n-C16:1) + 1,2-dihexadec-9-enoyl-sn-glycerol 3-phosphate + H+  (periplasm)

82. Phospholipase A2 (phosphatidate, n-C16:1) (periplasm)
   H2O + 1,2-dihexadec-9-enoyl-sn-glycerol 3-phosphate -> 1-hexadec-9-enoyl-sn-glycerol 3-phosphate + Hexadecenoate (n-C16:1) + H+  (periplasm)

83. Lysophospholipase L1 (2-acylglycerophosphotidate, n-C16:1) (periplasm)
   1-hexadec-9-enoyl-sn-glycerol 3-phosphate + H2O -> Glycerol 3-phosphate + Hexadecenoate (n-C16:1) + H+  (periplasm)

84. Phospholipase A1 (phosphatidylglycerol, n-C16:1) (periplasm)
   H2O + Phosphatidylglycerol (dihexadec-9-enoyl, n-C16:1) -> 2-Acyl-sn-glycero-3-phosphoglycerol (n-C16:1) + Hexadecenoate (n-C16:1) + H+  (periplasm)

85. Cardiolipin synthase (periplasmic, n-C18:1)
   2 Phosphatidylglycerol (dioctadec-11-enoyl, n-C18:1) <-> Glycerol + Cardiolipin (tetraoctadec-11-enoyl, n-C18:1)  (periplasm)

86. Diacylglycerol kinase (n-C12:0)
   1,2-Diacyl-sn-glycerol (didodecanoyl, n-C12:0) + ATP C10H12N5O13P3 -> ADP C10H12N5O10P2 + H+ + 1,2-didodecanoyl-sn-glycerol 3-phosphate  (cytosol)

87. Diacylglycerol kinase (n-C14:0)
   1,2-Diacyl-sn-glycerol (ditetradecanoyl, n-C14:0) + ATP C10H12N5O13P3 -> 1,2-ditetradecanoyl-sn-glycerol 3-phosphate + ADP C10H12N5O10P2 + H+  (cytosol)

88. Diacylglycerol kinase (n-C18:0)
   1,2-Diacyl-sn-glycerol (dioctadecanoyl, n-C18:0) + ATP C10H12N5O13P3 -> ADP C10H12N5O10P2 + H+ + 1,2-dioctadecanoyl-sn-glycerol 3-phosphate  (cytosol)

89. Diacylglycerol kinase (n-C18:1)
   1,2-Diacyl-sn-glycerol (dioctadec-11-enoyl, n-C18:1) + ATP C10H12N5O13P3 -> 1,2-dioctadec-11-enoyl-sn-glycerol 3-phosphate + ADP C10H12N5O10P2 + H+  (cytosol)

90. Glycerophosphodiester phosphodiesterase (Glycerophosphocholine), EC 3.1.4.2, 3.1.4.46
   Sn-Glycero-3-phosphocholine + H2O -> Choline C5H14NO + H+ + Glycerol 3-phosphate  (cytosol)

91. Glycerophosphodiester phosphodiesterase (Glycerophosphocholine), EC 3.1.4.2, 3.1.4.46
   Sn-Glycero-3-phosphocholine + H2O -> Glycerol 3-phosphate + Choline C5H14NO + H+  (periplasm)

92. Glycerophosphodiester phosphodiesterase (Glycerophosphoserine), EC 3.1.4.46
   Glycerophosphoserine + H2O -> H+ + ser-L + Glycerol 3-phosphate  (cytosol)

93. Phosphatidylserine syntase (n-C14:1)
   CDP-1,2-ditetradec-7-enoylglycerol + ser-L -> H+ + Phosphatidylserine (ditetradec-7-enoyl, n-C14:1) + CMP C9H12N3O8P  (cytosol)

94. Phosphatidylserine decarboxylase (n-C14:1)
   H+ + Phosphatidylserine (ditetradec-7-enoyl, n-C14:1) -> CO2 + Phosphatidylethanolamine (ditetradec-7-enoyl, n-C14:1)  (cytosol)

95. Glycerophosphodiester phosphodiesterase (Glycerophosphoinositol), EC 3.1.4.44
   Sn-Glycero-3-phospho-1-inositol + H2O -> H+ + Myo-Inositol + Glycerol 3-phosphate  (cytosol)

96. Glycerophosphodiester phosphodiesterase (Glycerophosphoinositol), EC 3.1.4.44
   Sn-Glycero-3-phospho-1-inositol + H2O -> Glycerol 3-phosphate + Myo-Inositol + H+  (periplasm)

97. Lysophospholipase L1 (2-acylglycerophosphotidate, n-C14:0) (periplasm), EC 3.1.1.5
   1-tetradecanoyl-sn-glycerol 3-phosphate + H2O -> Tetradecanoate (n-C14:0) + Glycerol 3-phosphate + H+  (periplasm)

98. Lysophospholipase L1 (2-acylglycerophosphotidate, n-C16:0) (periplasm), EC 3.1.1.5
   1-hexadecanoyl-sn-glycerol 3-phosphate + H2O -> Hexadecanoate (n-C16:0) + Glycerol 3-phosphate + H+  (periplasm)

99. Lysophospholipase L1 (2-acylglycerophosphotidate, n-C18:1) (periplasm)
   1-octadec-11-enoyl-sn-glycerol 3-phosphate + H2O -> Octadecenoate (n-C18:1) + Glycerol 3-phosphate + H+  (periplasm)

100. Lysophospholipase L1 (2-acylglycerophosphoethanolamine, n-C16:1) (periplasm)
   1-Acyl-sn-glycero-3-phosphoethanolamine (n-C16:1) + H2O -> Hexadecenoate (n-C16:1) + H+ + Sn-Glycero-3-phosphoethanolamine  (periplasm)

101. Lysophospholipase L1 (2-acylglycerophosphoglycerol, n-C14:1) (periplasm)
   1-Acyl-sn-glycero-3-phosphoglycerol (n-C14:1) + H2O -> Tetradecenoate (n-C14:1) + H+ + Glycerophosphoglycerol  (periplasm)

102. Lysophospholipase L1 (2-acylglycerophosphoglycerol, n-C16:1) (periplasm)
   1-Acyl-sn-glycero-3-phosphoglycerol (n-C16:1) + H2O -> Hexadecenoate (n-C16:1) + H+ + Glycerophosphoglycerol  (periplasm)

103. Lysophospholipase L2 (2-acylglycerophosphotidate, n-C12:0), EC 3.1.1.5
   2-dodecanoyl-sn-glycerol 3-phosphate + H2O -> Dodecanoate (n-C12:0) + 2 H+ + Glycerol 3-phosphate  (cytosol)

104. Lysophospholipase L2 (2-acylglycerophosphotidate, n-C14:1), EC 3.1.1.5
   2-tetradec-7-enoyl-sn-glycerol 3-phosphate + H2O -> 2 H+ + Tetradecenoate (n-C14:1) + Glycerol 3-phosphate  (cytosol)

105. Lysophospholipase L2 (2-acylglycerophosphotidate, n-C16:1)
   2-hexadec-9-enoyl-sn-glycerol 3-phosphate + H2O -> 2 H+ + Hexadecenoate (n-C16:1) + Glycerol 3-phosphate  (cytosol)

106. Lysophospholipase L2 (2-acylglycerophosphotidate, n-C18:1)
   2-octadec-11-enoyl-sn-glycerol 3-phosphate + H2O -> 2 H+ + Octadecenoate (n-C18:1) + Glycerol 3-phosphate  (cytosol)

107. Lysophospholipase L2 (2-acylglycerophosphoethanolamine, n-C12:0)
   2-Acyl-sn-glycero-3-phosphoethanolamine (n-C12:0) + H2O -> Sn-Glycero-3-phosphoethanolamine + Dodecanoate (n-C12:0) + H+  (cytosol)

108. Lysophospholipase L2 (2-acylglycerophosphoethanolamine, n-C14:0)
   2-Acyl-sn-glycero-3-phosphoethanolamine (n-C14:0) + H2O -> Sn-Glycero-3-phosphoethanolamine + H+ + Tetradecanoate (n-C14:0)  (cytosol)

109. Lysophospholipase L2 (2-acylglycerophosphoethanolamine, n-C14:1)
   2-Acyl-sn-glycero-3-phosphoethanolamine (n-C14:1) + H2O -> Sn-Glycero-3-phosphoethanolamine + H+ + Tetradecenoate (n-C14:1)  (cytosol)

110. Lysophospholipase L2 (2-acylglycerophosphoethanolamine, n-C18:0), EC 3.1.1.5
   2-Acyl-sn-glycero-3-phosphoethanolamine (n-C18:0) + H2O -> Sn-Glycero-3-phosphoethanolamine + H+ + Octadecanoate (n-C18:0)  (cytosol)

111. Lysophospholipase L2 (2-acylglycerophosphoethanolamine, n-C18:1)
   2-Acyl-sn-glycero-3-phosphoethanolamine (n-C18:1) + H2O -> Sn-Glycero-3-phosphoethanolamine + H+ + Octadecenoate (n-C18:1)  (cytosol)

112. Lysophospholipase L2 (2-acylglycerophosphoglycerol, n-C14:0)
   2-Acyl-sn-glycero-3-phosphoglycerol (n-C14:0) + H2O -> H+ + Glycerophosphoglycerol + Tetradecanoate (n-C14:0)  (cytosol)

113. Lysophospholipase L2 (2-acylglycerophosphoglycerol, n-C14:1)
   2-Acyl-sn-glycero-3-phosphoglycerol (n-C14:1) + H2O -> H+ + Glycerophosphoglycerol + Tetradecenoate (n-C14:1)  (cytosol)

114. Lysophospholipase L2 (2-acylglycerophosphoglycerol, n-C18:0)
   2-Acyl-sn-glycero-3-phosphoglycerol (n-C18:0) + H2O -> H+ + Octadecanoate (n-C18:0) + Glycerophosphoglycerol  (cytosol)

115. Lysophospholipase L2 (2-acylglycerophosphoglycerol, n-C18:1)
   2-Acyl-sn-glycero-3-phosphoglycerol (n-C18:1) + H2O -> H+ + Glycerophosphoglycerol + Octadecenoate (n-C18:1)  (cytosol)

116. Phosphatidate phosphatase (periplasmic, n-C12:0)
   H2O + 1,2-didodecanoyl-sn-glycerol 3-phosphate -> 1,2-Diacyl-sn-glycerol (didodecanoyl, n-C12:0) + Phosphate  (periplasm)

117. Phosphatidate phosphatase (periplasmic, n-C16:0), EC 3.1.3.4
   H2O + 1,2-dihexadecanoyl-sn-glycerol 3-phosphate -> Phosphate + 1,2-Diacyl-sn-glycerol (dihexadecanoyl, n-C16:0)  (periplasm)

118. Phosphatidate phosphatase (periplasmic, n-C18:0)
   H2O + 1,2-dioctadecanoyl-sn-glycerol 3-phosphate -> Phosphate + 1,2-Diacyl-sn-glycerol (dioctadecanoyl, n-C18:0)  (periplasm)

119. Phosphatidate phosphatase (periplasmic, n-C18:1)
   H2O + 1,2-dioctadec-11-enoyl-sn-glycerol 3-phosphate -> Phosphate + 1,2-Diacyl-sn-glycerol (dioctadec-11-enoyl, n-C18:1)  (periplasm)

120. Phosphatidylglycerol phosphate phosphatase (periplasm, n-C14:0)
   H2O + Phosphatidylglycerophosphate (ditetradecanoyl, n-C14:0) -> Phosphatidylglycerol (ditetradecanoyl, n-C14:0) + Phosphate  (periplasm)

121. Phosphatidylglycerol phosphate phosphatase (n-C16:0), EC 3.1.3.27
   H2O + Phosphatidylglycerophosphate (dihexadecanoyl, n-C16:0) -> Phosphatidylglycerol (dihexadecanoyl, n-C16:0) + Phosphate  (cytosol)

122. Phosphatidylglycerol phosphate phosphatase (periplasm, n-C16:1), EC 3.1.3.27
   H2O + Phosphatidylglycerophosphate (dihexadec-9-enoyl, n-C16:1) -> Phosphatidylglycerol (dihexadec-9-enoyl, n-C16:1) + Phosphate  (periplasm)

123. Phosphatidylglycerol phosphate phosphatase (periplasm, n-C18:0), EC 3.1.3.27
   H2O + Phosphatidylglycerophosphate (dioctadecanoyl, n-C18:0) -> Phosphate + Phosphatidylglycerol (dioctadecanoyl, n-C18:0)  (periplasm)

124. Phospholipase A1 (phosphatidylglycerol, n-C18:0) (periplasm)
   H2O + Phosphatidylglycerol (dioctadecanoyl, n-C18:0) -> 2-Acyl-sn-glycero-3-phosphoglycerol (n-C18:0) + Octadecanoate (n-C18:0) + H+  (periplasm)

125. Phospholipase A2 (phosphatidylglycerol, n-C18:0) (periplasm)
   H2O + Phosphatidylglycerol (dioctadecanoyl, n-C18:0) -> 1-Acyl-sn-glycero-3-phosphoglycerol (n-C18:0) + Octadecanoate (n-C18:0) + H+  (periplasm)

126. Phosphatidylglycerol phosphate phosphatase (periplasm, n-C18:1), EC 3.1.3.27
   H2O + Phosphatidylglycerophosphate (dioctadec-11-enoyl, n-C18:1) -> Phosphatidylglycerol (dioctadec-11-enoyl, n-C18:1) + Phosphate  (periplasm)

127. Phospholipase A1 (phosphatidylglycerol, n-C18:1) (periplasm)
   H2O + Phosphatidylglycerol (dioctadec-11-enoyl, n-C18:1) -> Octadecenoate (n-C18:1) + H+ + 2-Acyl-sn-glycero-3-phosphoglycerol (n-C18:1)  (periplasm)

128. Phospholipase A2 (phosphatidylglycerol, n-C18:1) (periplasm)
   H2O + Phosphatidylglycerol (dioctadec-11-enoyl, n-C18:1) -> Octadecenoate (n-C18:1) + H+ + 1-Acyl-sn-glycero-3-phosphoglycerol (n-C18:1)  (periplasm)

129. Phospholipase A1 (phosphatidate, n-C16:0) (periplasm), EC 3.1.1.32
   H2O + 1,2-dihexadecanoyl-sn-glycerol 3-phosphate -> 2-hexadecanoyl-sn-glycerol 3-phosphate + Hexadecanoate (n-C16:0)  (periplasm)

130. Phospholipase A1 (phosphatidylethanolamine, n-C16:0) (periplasm), EC 3.1.1.32
   H2O + Phosphatidylethanolamine (dihexadecanoyl, n-C16:0) -> 2-Acyl-sn-glycero-3-phosphoethanolamine (n-C16:0) + Hexadecanoate (n-C16:0) + H+  (periplasm)

131. Phospholipase A1 (phosphatidylethanolamine, n-C16:1) (periplasm)
   H2O + Phosphatidylethanolamine (dihexadec-9enoyl, n-C16:1) -> 2-Acyl-sn-glycero-3-phosphoethanolamine (n-C16:1) + Hexadecenoate (n-C16:1) + H+  (periplasm)

132. Phospholipase A1 (phosphatidylethanolamine, n-C18:1) (periplasm)
   H2O + Phosphatidylethanolamine (dioctadec-11-enoyl, n-C18:1) -> Octadecenoate (n-C18:1) + 2-Acyl-sn-glycero-3-phosphoethanolamine (n-C18:1) + H+  (periplasm)

133. Phospholipase A1 (phosphatidylglycerol, n-C12:0) (periplasm)
   H2O + Phosphatidylglycerol (didodecanoyl, n-C12:0) -> Dodecanoate (n-C12:0) + H+ + 2-Acyl-sn-glycero-3-phosphoglycerol (n-C12:0)  (periplasm)

134. Phospholipase A2 (phosphatidate, n-C18:0) (periplasm), EC 3.1.1.4
   H2O + 1,2-dioctadecanoyl-sn-glycerol 3-phosphate -> 1-octadecanoyl-sn-glycerol 3-phosphate + Octadecanoate (n-C18:0) + H+  (periplasm)

135. Lysophospholipase L1 (2-acylglycerophosphotidate, n-C18:0) (periplasm), EC 3.1.1.5
   1-octadecanoyl-sn-glycerol 3-phosphate + H2O -> Glycerol 3-phosphate + Octadecanoate (n-C18:0) + H+  (periplasm)

136. Phospholipase A2 (phosphatidylethanolamine, n-C12:0) (periplasm)
   H2O + Phosphatidylethanolamine (didodecanoyl, n-C12:0) -> Dodecanoate (n-C12:0) + 1-Acyl-sn-glycero-3-phosphoethanolamine (n-C12:0) + H+  (periplasm)

137. Lysophospholipase L1 (2-acylglycerophosphoethanolamine, n-C12:0) (periplasm)
   1-Acyl-sn-glycero-3-phosphoethanolamine (n-C12:0) + H2O -> Dodecanoate (n-C12:0) + H+ + Sn-Glycero-3-phosphoethanolamine  (periplasm)

138. Phospholipase A2 (phosphatidylethanolamine, n-C14:0) (periplasm)
   H2O + Phosphatidylethanolamine (ditetradecanoyl, n-C14:0) -> Tetradecanoate (n-C14:0) + 1-Acyl-sn-glycero-3-phosphoethanolamine (n-C14:0) + H+  (periplasm)

139. Lysophospholipase L1 (2-acylglycerophosphoethanolamine, n-C14:0) (periplasm)
   1-Acyl-sn-glycero-3-phosphoethanolamine (n-C14:0) + H2O -> Tetradecanoate (n-C14:0) + H+ + Sn-Glycero-3-phosphoethanolamine  (periplasm)

140. Phospholipase A2 (phosphatidylethanolamine, n-C14:1) (periplasm)
   H2O + Phosphatidylethanolamine (ditetradec-7-enoyl, n-C14:1) -> 1-Acyl-sn-glycero-3-phosphoethanolamine (n-C14:1) + Tetradecenoate (n-C14:1) + H+  (periplasm)

141. Phospholipase A2 (phosphatidylethanolamine, n-C16:0) (periplasm)
   H2O + Phosphatidylethanolamine (dihexadecanoyl, n-C16:0) -> Hexadecanoate (n-C16:0) + 1-Acyl-sn-glycero-3-phosphoethanolamine (n-C16:0) + H+  (periplasm)

142. Phospholipase A2 (phosphatidylethanolamine, n-C18:0) (periplasm)
   H2O + Phosphatidylethanolamine (dioctadecanoyl, n-C18:0) -> 1-Acyl-sn-glycero-3-phosphoethanolamine (n-C18:0) + Octadecanoate (n-C18:0) + H+  (periplasm)

143. Lysophospholipase L1 (2-acylglycerophosphoethanolamine, n-C18:0) (periplasm)
   1-Acyl-sn-glycero-3-phosphoethanolamine (n-C18:0) + H2O -> Octadecanoate (n-C18:0) + H+ + Sn-Glycero-3-phosphoethanolamine  (periplasm)

144. Phospholipase A2 (phosphatidylethanolamine, n-C18:1) (periplasm)
   H2O + Phosphatidylethanolamine (dioctadec-11-enoyl, n-C18:1) -> Octadecenoate (n-C18:1) + 1-Acyl-sn-glycero-3-phosphoethanolamine (n-C18:1) + H+  (periplasm)

145. Lysophospholipase L1 (2-acylglycerophosphoethanolamine, n-C18:1) (periplasm)
   1-Acyl-sn-glycero-3-phosphoethanolamine (n-C18:1) + H2O -> Octadecenoate (n-C18:1) + H+ + Sn-Glycero-3-phosphoethanolamine  (periplasm)

146. Phospholipase A2 (phosphatidylglycerol, n-C12:0) (periplasm)
   H2O + Phosphatidylglycerol (didodecanoyl, n-C12:0) -> 1-Acyl-sn-glycero-3-phosphoglycerol (n-C12:0) + Dodecanoate (n-C12:0) + H+  (periplasm)

147. Phospholipase A2 (phosphatidylglycerol, n-C16:0) (periplasm)
   H2O + Phosphatidylglycerol (dihexadecanoyl, n-C16:0) -> Hexadecanoate (n-C16:0) + 1-Acyl-sn-glycero-3-phosphoglycerol (n-C16:0) + H+  (periplasm)

148. Phosphatidylserine decarboxylase (n-C12:0), EC 4.1.1.65
   H+ + Phosphatidylserine (didodecanoyl, n-C12:0) -> CO2 + Phosphatidylethanolamine (didodecanoyl, n-C12:0)  (cytosol)

149. Phosphatidylserine decarboxylase (n-C14:0)
   H+ + Phosphatidylserine (ditetradecanoyl, n-C14:0) -> CO2 + Phosphatidylethanolamine (ditetradecanoyl, n-C14:0)  (cytosol)

150. Phosphatidylserine decarboxylase (n-C16:1), EC 4.1.1.65
   H+ + Phosphatidylserine (dihexadec-9-enoyl, n-C16:1) -> CO2 + Phosphatidylethanolamine (dihexadec-9enoyl, n-C16:1)  (cytosol)

151. Cyclopropane fatty acid synthase (Phosphatidylethanolamine, n-C16:0), EC 2.1.1.79
   2 S-Adenosyl-L-methionine + Phosphatidylethanolamine (dihexadec-9enoyl, n-C16:1) -> 2 H+ + Cyclopropane phosphatidylethanolamine (dihexadec-9,10-cyclo-anoyl, n-C16:0 cyclo) + 2 S-Adenosyl-L-homocysteine  (cytosol)

152. Phosphatidylserine decarboxylase (n-C18:0), EC 4.1.1.65
   H+ + Phosphatidylserine (dioctadecanoyl, n-C18:0) -> CO2 + Phosphatidylethanolamine (dioctadecanoyl, n-C18:0)  (cytosol)

153. CDP-Diacylglycerol pyrophostatase (n-C14:1), EC 3.6.1.26
   CDP-1,2-ditetradec-7-enoylglycerol + H2O -> 2 H+ + 1,2-ditetradec-7-enoyl-sn-glycerol 3-phosphate + CMP C9H12N3O8P  (cytosol)

154. CDP-diacylglycerol synthetase (n-C14:1), EC 2.7.7.41
   CTP C9H12N3O14P3 + H+ + 1,2-ditetradec-7-enoyl-sn-glycerol 3-phosphate -> CDP-1,2-ditetradec-7-enoylglycerol + Diphosphate  (cytosol)

Subsystem: Glycerophospholipid metabolism